Organism: Homo sapiens
Category: Metabolite Pathway / Metabolic

Reactions and transport
1. NADH + Dihydroxyacetone phosphate + Hydrogen Ion => NAD + Glycerol 3-phosphate; catalysed by Glycerol-3-phosphate dehydrogenase [NAD(+)], cytoplasmic (GPD1)
2. Stearoyl-CoA + Glycerol 3-phosphate => Coenzyme A + LPA(18:0/0:0); catalysed by Glycerol-3-phosphate acyltransferase 1, mitochondrial (GPAM)
3. Clupanodonoyl-CoA + LPA(18:0/0:0) => Coenzyme A + PA(18:0/22:5(7Z,10Z,13Z,16Z,19Z)); catalysed by 1-acyl-sn-glycerol-3-phosphate acyltransferase alpha (AGPAT1)
4. PA(18:0/22:5(7Z,10Z,13Z,16Z,19Z)) + Water => Phosphate + DG(18:0/22:5(7Z,10Z,13Z,16Z,19Z)/0:0); catalysed by Phosphatidate phosphatase LPIN1 (LPIN1)
5. DG(18:0/22:5(7Z,10Z,13Z,16Z,19Z)/0:0) + Erucoyl-CoA => Coenzyme A + TG(18:0/22:5(7Z,10Z,13Z,16Z,19Z)/22:1(13Z)); catalysed by Diacylglycerol O-acyltransferase 1 (DGAT1)

Linked pathways
Glycolysis via Dihydroxyacetone phosphate

Proteins
Glycerol-3-phosphate acyltransferase 1, mitochondrial (GPAM, Q9HCL2); Glycerol-3-phosphate dehydrogenase [NAD(+)], cytoplasmic (GPD1, P21695); 1-acyl-sn-glycerol-3-phosphate acyltransferase alpha (AGPAT1, Q99943); Diacylglycerol O-acyltransferase 1 (DGAT1, O75907); Phosphatidate phosphatase LPIN1 (LPIN1, Q14693)

Metabolites
Clupanodonoyl-CoA; Coenzyme A; DG(18:0/22:5(7Z,10Z,13Z,16Z,19Z)/0:0); Dihydroxyacetone phosphate; Erucoyl-CoA; Glycerol 3-phosphate; Hydrogen Ion; LPA(18:0/0:0); NAD; NADH; PA(18:0/22:5(7Z,10Z,13Z,16Z,19Z)); Phosphate; Stearoyl-CoA; TG(18:0/22:5(7Z,10Z,13Z,16Z,19Z)/22:1(13Z)); Water

Description
A triglyceride (TG, triacylglycerol, TAG, or triacylglyceride) is an ester derived from glycerol and three fatty acids. Triglycerides are the main constituents of body fat in humans and other animals, as well as vegetable fat. They are also present in the blood to enable the bidirectional transference of adipose fat and blood glucose from the liver, and are a major component of human skin oils. (Wikipedia) De novo biosynthesis of triglycerides is also known as the phosphatidic acid pathway, and it is mainly associated with the liver and adipose tissue. All membrane-localized enzymes are coloured dark green in the image. First, dihydroxyacetone phosphate (or glycerone phosphate) from glycolysis is used by the cytosolic enzyme glycerol-3-phosphate dehydrogenase [NAD(+)] to synthesize sn-glycerol 3-phosphate. Second, the mitochondrial outer membrane enzyme glycerol-3-phosphate acyltransferase esterifies an acyl-group to the sn-1 position of sn-glycerol 3-phosphate to form 1-acyl-sn-glycerol 3-phosphate (lysophosphatidic acid or LPA). The next three steps are localized to the endoplasmic reticulum membrane. The enzyme 1-acyl-sn-glycerol-3-phosphate acyltransferase converts LPA into phosphatidic acid (1,2-diacyl-sn-glycerol 3-phosphate) by esterifying an acyl-group to the sn-2 position of the glycerol backbone. Next, magnesium-dependent phosphatidate phosphatase catalyzes the conversion of phosphatidic acid into diacylglycerol. Last, the enzyme diacylglycerol O-acyltransferase synthesizes triacylglycerol from diacylglycerol and a fatty acyl-CoA.

References
PMID 18238778, PMID 21873652, PMID 16214399, PMID 8944226, PMID 24549054, PMID 7772607, PMID 14702039, PMID 17974005

Pathway: De Novo Triacylglycerol Biosynthesis TG(18:0/22:5(7Z,10Z,13Z,16Z,19Z)/22:1(13Z)) (SMP0018825, PW019700)